bin91.mdl (vicru93/Community-scale-metabolic-modelling-in-AD): Phenylalanine, tyrosine and tryptophan biosynthesis
Organism: an organism or community that the file does not name
17 reactions and 26 genes.
The model file names no subsystems; reactions are grouped by the subsystem or pathway that their identifiers have in BiGG, VMH, KEGG or MetaCyc, so a group may be only a fragment of its pathway.

1. (1S,2R)-1-C-(indol-3-yl)glycerol 3-phosphate D-glyceraldehyde-3-phosphate-lyase, EC 4.1.2.8, 4.2.1.20
   Indoleglycerol phosphate <-> Glyceraldehyde3-phosphate + indol  (cytosol)
   Genes: bin91.fa_assembly.RAST.CDS.2006 and bin91.fa_assembly.RAST.CDS.2006_mRNA

2. L-serine hydro-lyase (adding indole; L-tryptophan-forming), EC 4.2.1.122, 4.2.1.20
   L-Serine + indol -> H2O + L-Tryptophan  (cytosol)
   Genes: bin91.fa_assembly.RAST.CDS.2006 and bin91.fa_assembly.RAST.CDS.2006_mRNA

3. ATP:shikimate 3-phosphotransferase, EC 2.7.1.71
   ATP + Shikimate -> ADP + H+ + 3-phosphoshikimate  (cytosol)
   Genes: bin91.fa_assembly.RAST.CDS.590 and bin91.fa_assembly.RAST.CDS.590_mRNA

4. Phosphoenolpyruvate:3-phosphoshikimate 5-O-(1-carboxyvinyl)-transferase, EC 2.5.1.19
   Phosphoenolpyruvate + 3-phosphoshikimate <-> Phosphate + 5-O--1-Carboxyvinyl-3-phosphoshikimate  (cytosol)
   Genes: bin91.fa_assembly.RAST.CDS.2246_mRNA and bin91.fa_assembly.RAST.CDS.2246

5. 5-O-(1-Carboxyvinyl)-3-phosphoshikimate phosphate-lyase (chorismate-forming), EC 4.2.3.5
   5-O--1-Carboxyvinyl-3-phosphoshikimate -> Phosphate + Chorismate  (cytosol)
   Genes: bin91.fa_assembly.RAST.CDS.2138_mRNA and bin91.fa_assembly.RAST.CDS.2138

6. Chorismate pyruvate-lyase (amino-accepting), EC 4.1.3.27
   L-Glutamine + Chorismate -> Pyruvate + L-Glutamate + H+ + Anthranilate  (cytosol)
   Genes: bin91.fa_assembly.RAST.CDS.2002 and bin91.fa_assembly.RAST.CDS.2001 and bin91.fa_assembly.RAST.CDS.2001_mRNA

7. N-(5-Phospho-D-ribosyl)anthranilate:pyrophosphate phosphoribosyl-transferase, EC 2.4.2.18
   Anthranilate + PRPP -> PPi + H+ + N-5-phosphoribosyl-anthranilate  (cytosol)
   Genes: bin91.fa_assembly.RAST.CDS.2003_mRNA and bin91.fa_assembly.RAST.CDS.2003

8. N-(5-Phospho-beta-D-ribosyl)anthranilate ketol-isomerase, EC 5.3.1.24
   N-5-phosphoribosyl-anthranilate <-> 1-(2-carboxyphenylamino)-1-deoxyribulose 5-phosphate  (cytosol)
   Genes: bin91.fa_assembly.RAST.CDS.2005_mRNA and bin91.fa_assembly.RAST.CDS.2005

9. chorismate pyruvate-lyase (amino-accepting; anthranilate-forming), EC 4.1.3.27
   NH3 + Chorismate -> H2O + Pyruvate + H+ + Anthranilate  (cytosol)
   Genes: bin91.fa_assembly.RAST.CDS.2002 and bin91.fa_assembly.RAST.CDS.2001 and bin91.fa_assembly.RAST.CDS.2001_mRNA

10. Chorismate pyruvatemutase, EC 5.4.99.5
   Chorismate -> Prephenate  (cytosol)

11. Prephenate:NAD+ oxidoreductase(decarboxylating), EC 1.3.1.12
   NAD + Prephenate -> NADH + CO2 + p-hydroxyphenylpyruvate  (cytosol)
   Genes: bin91.fa_assembly.RAST.CDS.2246_mRNA and bin91.fa_assembly.RAST.CDS.2246

12. L-arogenate:2-oxoglutarate aminotransferase, EC 2.6.1.57, 2.6.1.78
   Oxaloacetate + Pretyrosine <-> L-Aspartate + Prephenate  (cytosol)
   Genes: bin91.fa_assembly.RAST.CDS.2298_mRNA and bin91.fa_assembly.RAST.CDS.2298

13. Shikimate:NADP+ 3-oxidoreductase, EC 1.1.1.25, 1.1.1.282
   NADP + Shikimate <-> NADPH + H+ + 3-Dehydroshikimate  (cytosol)
   Genes: bin91.fa_assembly.RAST.CDS.533

14. Phosphoenolpyruvate:D-erythrose-4-phosphate C-(1-carboxyvinyl)transferase (phosphate hydrolysing, 2-carboxy-2-oxoethyl-forming), EC 2.5.1.54, 4.1.2.15
   H2O + Phosphoenolpyruvate + D-Erythrose4-phosphate -> Phosphate + DAHP  (cytosol)
   Genes: bin91.fa_assembly.RAST.CDS.1946 and bin91.fa_assembly.RAST.CDS.1946_mRNA and bin91.fa_assembly.RAST.CDS.2248_mRNA and bin91.fa_assembly.RAST.CDS.2248

15. 2-Dehydro-3-deoxy-D-arabino-heptonate 7-phosphate phosphate-lyase (cyclyzing), EC 4.2.3.4
   DAHP -> Phosphate + 5-Dehydroquinate  (cytosol)
   Genes: bin91.fa_assembly.RAST.CDS.114 and bin91.fa_assembly.RAST.CDS.114_mRNA and bin91.fa_assembly.RAST.CDS.532_mRNA and bin91.fa_assembly.RAST.CDS.532

16. 3-Dehydroquinate hydro-lyase, EC 4.2.1.10
   5-Dehydroquinate -> H2O + 3-Dehydroshikimate  (cytosol)
   Genes: bin91.fa_assembly.RAST.CDS.533

17. L-arogenate hydro-lyase (decarboxylating; L-phenylalanine-forming), EC 4.2.1.51, 4.2.1.91
   H+ + Pretyrosine -> H2O + CO2 + L-Phenylalanine  (cytosol)

Genes: bin91.fa_assembly.RAST.CDS.2006, bin91.fa_assembly.RAST.CDS.2006_mRNA, bin91.fa_assembly.RAST.CDS.590, bin91.fa_assembly.RAST.CDS.590_mRNA, bin91.fa_assembly.RAST.CDS.2246_mRNA, bin91.fa_assembly.RAST.CDS.2246, bin91.fa_assembly.RAST.CDS.114, bin91.fa_assembly.RAST.CDS.114_mRNA, bin91.fa_assembly.RAST.CDS.532_mRNA, bin91.fa_assembly.RAST.CDS.532, bin91.fa_assembly.RAST.CDS.2002, bin91.fa_assembly.RAST.CDS.2001, bin91.fa_assembly.RAST.CDS.2001_mRNA, bin91.fa_assembly.RAST.CDS.533, bin91.fa_assembly.RAST.CDS.2138_mRNA, bin91.fa_assembly.RAST.CDS.2138, bin91.fa_assembly.RAST.CDS.2298_mRNA, bin91.fa_assembly.RAST.CDS.2298, bin91.fa_assembly.RAST.CDS.2005_mRNA, bin91.fa_assembly.RAST.CDS.2005, bin91.fa_assembly.RAST.CDS.2003_mRNA, bin91.fa_assembly.RAST.CDS.2003, bin91.fa_assembly.RAST.CDS.1946, bin91.fa_assembly.RAST.CDS.1946_mRNA, bin91.fa_assembly.RAST.CDS.2248_mRNA, bin91.fa_assembly.RAST.CDS.2248